Glutathione metabolism in an organism or community that the file does not name
Subsystem of SRR9219860.asm1 (Gibbons-Lab/2021_microbiome_course_data), a genome-scale metabolic model of an organism or community that the file does not name. It holds 3 reactions and 4 genes.
The model file names no subsystems; reactions are grouped by the subsystem or pathway that their identifiers have in BiGG, VMH, KEGG or MetaCyc, so a group may be only a fragment of its pathway.

1. Glutathione peroxidase, EC 1.11.1.9
   2 Reduced glutathione + Hydrogen peroxide → Oxidized glutathione + 2 H2O  (extracellular space)
   Genes: k141_624_258

2. Glutathione peridoxase, EC 1.11.1.9
   2 Reduced glutathione + Hydrogen peroxide → Oxidized glutathione + 2 H2O  (cytosol)
   Genes: k141_1592_26 or k141_624_258 or k141_624_314

3. Glutathione hydralase (periplasmic), EC 3.4.19.13
   Reduced glutathione + H2O → Cys Gly + L-Glutamate  (cytosol)
   Genes: k141_1271_89

Genes: k141_624_258, k141_1592_26, k141_624_314, k141_1271_89